One subsystem of blankName (saracardoso/Metabolic_Models), a genome-scale metabolic model of Homo sapiens: 3 reactions and 3 genes.

- 5 H+ + heme + 3 NADPH + 3 O2 -> biliverdin + CO + Fe2+ + 3 H2O + 3 NADP+ in the cytosol. Heme Oxygenase 1 (EC 1.14.99.3), encoded by HMOX1 or HMOX2. PMID 16356137.
- bilirubin-monoglucuronoside + UDP-glucuronate -> bilirubin-bisglucuronoside + UDP in the endoplasmic reticulum. Bilirubin Di-Glucuronide Production, encoded by UGT1A8. PMID 6806320, 19880533. Closed in the default model.
- bilirubin + UDP-glucuronate -> bilirubin-monoglucuronoside + UDP in the cytosol. UDP-Glucuronosyltransferase 1-10 Precursor, Cytosol, no gene assigned. PMID 21749716. Closed in the default model.

Subsystem: Heme degradation